phosphatidate metabolism, as a signaling molecule in Isoalcanivorax pacificus
Subsystem of Alcanivorax-pacificus (paromita98/RECONSTRUCTION-OF-GENOME-SCALE-METABOLIC-MODEL), a genome-scale metabolic model of Isoalcanivorax pacificus. It holds 4 reactions and 1 gene.

1. Phosphatidylcholine phosphatidohydrolase (rxn05963_c0), EC 3.1.4.4
   H2O + Lecithin <=> Choline + 1,2-diacyl-sn-glycerol 3-phosphate  (cytosol)
   Genes: NZ_CP004387_1_3172152_3170566
   KEGG R01310; MetaNetX MNXR106916

2. Phosphatidylethanolamine phosphatidohydrolase (rxn06086_c0), EC 3.1.4.4
   H2O + H+ + Phosphatidylethanolamine => Aminoethanol + 1,2-diacyl-sn-glycerol 3-phosphate  (cytosol)
   Genes: NZ_CP004387_1_3172152_3170566
   KEGG R02051; MetaNetX MNXR107288

3. 1-Phosphatidyl-1D-myo-inositol-4,5-bisphosphate inositoltrisphosphohydrolase (rxn06378_c0), EC 3.1.4.11
   H2O + Phosphatidylinositol-4,5-bisphosphate => 1,2-Diacyl-sn-glycerol + Ins(1,4,5)P3  (cytosol)
   KEGG R03435; MetaNetX MNXR108168

4. rxn07262 (rxn07262_c0), EC 3.1.4.4
   H2O + H+ + Plasmenylethanolamine => Aminoethanol + 2-Acyl-1-(1-alkenyl)-sn-glycero-3-phosphate  (cytosol)
   Genes: NZ_CP004387_1_3172152_3170566
   KEGG R07385; MetaNetX MNXR111042